Ubiquinone and other terpenoid-quinone biosynthesis in an organism or community that the file does not name
Subsystem of Mageeibacillus_0 (cgj-tang/MAMBO_MCMC_run), a genome-scale metabolic model of an organism or community that the file does not name. It holds 6 reactions.
The model file names no subsystems; reactions are grouped by the subsystem or pathway that their identifiers have in BiGG, VMH, KEGG or MetaCyc, so a group may be only a fragment of its pathway.

1. rxn03397_c0, EC 2.1.1.201
   S-Adenosyl-L-methionine + 2-Octaprenyl-6-methoxy-1,4-benzoquinone -> S-Adenosyl-homocysteine + H+ + 2-Octaprenyl-3-methyl-6-methoxy-1,4-benzoquinone  (cytosol_0)
   Genes: unknown gene

2. 2-Octaprenyl-3-methyl-6-methoxy-1,4-benzoquinone ,NADPH2:oxygen, EC 1.14.13.-
   NADPH + O2 + 2-Octaprenyl-3-methyl-6-methoxy-1,4-benzoquinone -> H2O + NADP + 2-Octaprenyl-3-methyl-5-hydroxy-6-methoxy-1,4-benzoquinone  (cytosol_0)
   Genes: unknown gene

3. 3-demethylubiquinone-9 3-o-methyltransferase, EC 2.1.1.64
   S-Adenosyl-L-methionine + 2-Octaprenyl-3-methyl-5-hydroxy-6-methoxy-1,4-benzoquinone -> S-Adenosyl-homocysteine + Ubiquinone-8  (cytosol_0)
   Genes: unknown gene

4. Hydroxybenzoate octaprenyltransferase, EC 2.5.1.-, 2.5.1.39
   4-Hydroxybenzoate + Farnesylfarnesylgeraniol -> PPi + 3-Octaprenyl-4-hydroxybenzoate  (cytosol_0)
   Genes: unknown gene

5. Octaprenyl-hydroxybenzoate decarboxylase, EC 4.1.1.-
   H+ + 3-Octaprenyl-4-hydroxybenzoate -> CO2 + 2-Octaprenylphenol  (cytosol_0)
   Genes: unknown gene

6. 2-octaprenyl-6-hydroxyphenol methylase, EC 2.1.1.222
   S-Adenosyl-L-methionine + 2-Octaprenyl-6-hydroxyphenol -> S-Adenosyl-homocysteine + H+ + 2-Octaprenyl-6-methoxyphenol  (cytosol_0)
   Genes: unknown gene